A KEGG organism pathway
Organism: Yersinia frederiksenii (Prokaryotes > Bacteria > Enterobacteria > Yersinia)
Derived from the reference map by orthology, which does not show that the pathway is active here.

[Reaction sequence 1]
1. D-Fructose 6-phosphate => D-Glucosamine 6-phosphate. L-Glutamine + D-Fructose 6-phosphate <=> L-Glutamate + D-Glucosamine 6-phosphate (R00768, EC 2.6.1.16). Catalysed by glutamine---fructose-6-phosphate transaminase (isomerizing): glmS (AW19_3267).
2. D-Glucosamine 6-phosphate => alpha-D-Glucosamine 1-phosphate. alpha-D-Glucosamine 1-phosphate <=> D-Glucosamine 6-phosphate (R02060, EC 5.4.2.10). Catalysed by phosphoglucosamine mutase: glmM (AW19_3806).
3. alpha-D-Glucosamine 1-phosphate => N-Acetyl-alpha-D-glucosamine 1-phosphate. Acetyl-CoA + alpha-D-Glucosamine 1-phosphate <=> CoA + N-Acetyl-alpha-D-glucosamine 1-phosphate (R05332, EC 2.3.1.157). Catalysed by bifunctional UDP-N-acetylglucosamine pyrophosphorylase / glucosamine-1-phosphate N-acetyltransferase: glmU (AW19_3266).
4. N-Acetyl-alpha-D-glucosamine 1-phosphate => UDP-N-acetyl-alpha-D-glucosamine. UTP + N-Acetyl-alpha-D-glucosamine 1-phosphate <=> Diphosphate + UDP-N-acetyl-alpha-D-glucosamine (R00416, EC 2.7.7.23). Catalysed by bifunctional UDP-N-acetylglucosamine pyrophosphorylase / glucosamine-1-phosphate N-acetyltransferase: glmU.
5. UDP-N-acetyl-alpha-D-glucosamine => UDP-N-acetyl-3-(1-carboxyvinyl)-D-glucosamine. Phosphoenolpyruvate + UDP-N-acetyl-alpha-D-glucosamine <=> UDP-N-acetyl-3-(1-carboxyvinyl)-D-glucosamine + Orthophosphate (R00660, EC 2.5.1.7). Catalysed by UDP-N-acetylglucosamine 1-carboxyvinyltransferase: murA (AW19_2764).
6. UDP-N-acetyl-3-(1-carboxyvinyl)-D-glucosamine => UDP-N-acetylmuramate. UDP-N-acetylmuramate + NAD+ <=> UDP-N-acetyl-3-(1-carboxyvinyl)-D-glucosamine + NADH + H+ (R03191, EC 1.3.1.98). Catalysed by UDP-N-acetylmuramate dehydrogenase: murB (AW19_2927). Alternatively: UDP-N-acetylmuramate + NADP+ <=> UDP-N-acetyl-3-(1-carboxyvinyl)-D-glucosamine + NADPH + H+ (R03192, EC 1.3.1.98). Catalysed by UDP-N-acetylmuramate dehydrogenase: murB.

[Reaction sequence 2]
1. Sedoheptulose 7-phosphate <=> D-glycero-beta-D-manno-Heptose 7-phosphate (R05645, EC 5.3.1.28). Catalysed by D-sedoheptulose 7-phosphate isomerase: gmhA (AW19_2206).
2. D-glycero-beta-D-manno-Heptose 7-phosphate => D-glycero-beta-D-manno-Heptose 1,7-bisphosphate. ATP + D-glycero-beta-D-manno-Heptose 7-phosphate <=> ADP + D-glycero-beta-D-manno-Heptose 1,7-bisphosphate (R05646, EC 2.7.1.167). Catalysed by D-beta-D-heptose 7-phosphate kinase / D-beta-D-heptose 1-phosphate adenosyltransferase: rfaE (AW19_2674).
3. D-glycero-beta-D-manno-Heptose 1,7-bisphosphate => D-glycero-beta-D-manno-Heptose 1-phosphate. D-glycero-beta-D-manno-Heptose 1,7-bisphosphate + H2O <=> D-glycero-beta-D-manno-Heptose 1-phosphate + Orthophosphate (R05647, EC 3.1.3.82). Catalysed by D-glycero-D-manno-heptose 1,7-bisphosphate phosphatase: gmhB (AW19_2232).
4. D-glycero-beta-D-manno-Heptose 1-phosphate => ADP-D-glycero-beta-D-manno-heptose. ATP + D-glycero-beta-D-manno-Heptose 1-phosphate <=> Diphosphate + ADP-D-glycero-beta-D-manno-heptose (R05644, EC 2.7.7.70). Catalysed by D-beta-D-heptose 7-phosphate kinase / D-beta-D-heptose 1-phosphate adenosyltransferase: rfaE.
5. ADP-D-glycero-beta-D-manno-heptose <=> ADP-L-glycero-beta-D-manno-heptose (R05176, EC 5.1.3.20). Catalysed by ADP-L-glycero-D-manno-heptose 6-epimerase: rfaD (AW19_3134).

[Reaction sequence 3]
1. D-Ribulose 5-phosphate => D-Arabinose 5-phosphate. D-Arabinose 5-phosphate <=> D-Ribulose 5-phosphate (R01530, EC 5.3.1.13). Catalysed by arabinose-5-phosphate isomerase: AW19_2772.
2. D-Arabinose 5-phosphate => 3-Deoxy-D-manno-octulosonate 8-phosphate. 3-Deoxy-D-manno-octulosonate 8-phosphate + Orthophosphate <=> Phosphoenolpyruvate + D-Arabinose 5-phosphate + H2O (R03254, EC 2.5.1.55). Catalysed by 2-dehydro-3-deoxyphosphooctonate aldolase (KDO 8-P synthase): kdsA (AW19_1012).
3. 3-Deoxy-D-manno-octulosonate 8-phosphate => 3-Deoxy-D-manno-octulosonate. 3-Deoxy-D-manno-octulosonate 8-phosphate + H2O <=> 3-Deoxy-D-manno-octulosonate + Orthophosphate (R03350, EC 3.1.3.45). Catalysed by 3-deoxy-D-manno-octulosonate 8-phosphate phosphatase (KDO 8-P phosphatase): kdsC (AW19_2773).
4. 3-Deoxy-D-manno-octulosonate => CMP-3-deoxy-D-manno-octulosonate. CTP + 3-Deoxy-D-manno-octulosonate <=> Diphosphate + CMP-3-deoxy-D-manno-octulosonate (R03351, EC 2.7.7.38). Catalysed by 3-deoxy-manno-octulosonate cytidylyltransferase (CMP-KDO synthetase): kdsB (AW19_1682).

[Reaction sequence 4]
1. UDP-glucose => UDP-glucuronate. UDP-glucose + H2O + 2 NAD+ <=> UDP-glucuronate + 2 NADH + 2 H+ (R00286, EC 1.1.1.22). Catalysed by UDPglucose 6-dehydrogenase: AW19_1106.
2. UDP-glucuronate => UDP-L-Ara4O. UDP-glucuronate + NAD+ <=> UDP-L-Ara4O + CO2 + NADH + H+ (R07658, EC 1.1.1.305). Catalysed by UDP-4-amino-4-deoxy-L-arabinose formyltransferase / UDP-glucuronic acid dehydrogenase (UDP-4-keto-hexauronic acid decarboxylating): AW19_1396.
3. UDP-L-Ara4O => UDP-L-Ara4N. UDP-L-Ara4O + L-Glutamate <=> UDP-L-Ara4N + 2-Oxoglutarate (R07659, EC 2.6.1.87). Catalysed by UDP-4-amino-4-deoxy-L-arabinose-oxoglutarate aminotransferase: arnB (AW19_1398).
4. UDP-L-Ara4N => UDP-L-Ara4FN. 10-Formyltetrahydrofolate + UDP-L-Ara4N <=> Tetrahydrofolate + UDP-L-Ara4FN (R07660, EC 2.1.2.13). Catalysed by UDP-4-amino-4-deoxy-L-arabinose formyltransferase / UDP-glucuronic acid dehydrogenase (UDP-4-keto-hexauronic acid decarboxylating): AW19_1396.
5. UDP-L-Ara4FN => Undecaprenyl phosphate alpha-L-Ara4FN. UDP-L-Ara4FN + di-trans,poly-cis-Undecaprenyl phosphate <=> Undecaprenyl phosphate alpha-L-Ara4FN + UDP (R07661, EC 2.4.2.53). Catalysed by undecaprenyl-phosphate 4-deoxy-4-formamido-L-arabinose transferase: arnC (AW19_1397).
6. Undecaprenyl phosphate alpha-L-Ara4FN => Undecaprenyl phosphate alpha-L-Ara4N. Undecaprenyl phosphate alpha-L-Ara4FN + H2O <=> Undecaprenyl phosphate alpha-L-Ara4N + Formate (R07662, EC 3.5.1.-). Catalysed by undecaprenyl phosphate-alpha-L-ara4FN deformylase: AW19_1395.

[Reaction sequence 5]
1. UDP-N-acetyl-alpha-D-glucosamine => UDP-2-acetamido-2,6-dideoxy-beta-L-arabino-hexos-4-ulose. UDP-N-acetyl-alpha-D-glucosamine <=> UDP-2-acetamido-2,6-dideoxy-beta-L-arabino-hexos-4-ulose + H2O (R09697, EC 4.2.1.115). Catalysed by UDP-N-acetylglucosamine 4,6-dehydratase: AW19_2183.
2. UDP-2-acetamido-2,6-dideoxy-beta-L-arabino-hexos-4-ulose <=> UDP-2-acetamido-2,6-dideoxy-beta-L-lyxo-4-hexulose (R12553, EC 1.1.1.367). Catalysed by UDP-2-acetamido-2,6-beta-L-arabino-hexul-4-ose reductase: AW19_2184.
3. UDP-2-acetamido-2,6-dideoxy-beta-L-lyxo-4-hexulose => UDP-2-acetamido-2,6-dideoxy-beta-L-talose. UDP-2-acetamido-2,6-dideoxy-beta-L-lyxo-4-hexulose + NADPH + H+ <=> UDP-2-acetamido-2,6-dideoxy-beta-L-talose + NADP+ (R12552, EC 1.1.1.367). Catalysed by UDP-2-acetamido-2,6-beta-L-arabino-hexul-4-ose reductase: AW19_2184.
4. UDP-2-acetamido-2,6-dideoxy-beta-L-talose <=> UDP-N-acetyl-beta-L-fucosamine (R10676, EC 5.1.3.28). Catalysed by UDP-N-acetyl-L-fucosamine synthase: AW19_2185.

[Reaction sequence 6]
1. D-Glucose 1-phosphate => dTDP-glucose. dTTP + D-Glucose 1-phosphate <=> Diphosphate + dTDP-glucose (R02328, EC 2.7.7.24). Catalysed by glucose-1-phosphate thymidylyltransferase: rfbA (AW19_3033).
2. dTDP-glucose => dTDP-4-oxo-6-deoxy-D-glucose. dTDP-glucose <=> dTDP-4-oxo-6-deoxy-D-glucose + H2O (R06513, EC 4.2.1.46). Catalysed by dTDP-glucose 4,6-dehydratase: rfbB (AW19_3034).
3. dTDP-4-oxo-6-deoxy-D-glucose => dTDP-4-amino-4,6-dideoxy-D-galactose. dTDP-4-amino-4,6-dideoxy-D-galactose + 2-Oxoglutarate <=> dTDP-4-oxo-6-deoxy-D-glucose + L-Glutamate (R04438, EC 2.6.1.59). Catalysed by dTDP-4-amino-4,6-dideoxygalactose transaminase: wecE (AW19_3031).
4. dTDP-4-amino-4,6-dideoxy-D-galactose => dTDP-4-acetamido-4,6-dideoxy-alpha-D-galactose. Acetyl-CoA + dTDP-4-amino-4,6-dideoxy-D-galactose <=> CoA + dTDP-4-acetamido-4,6-dideoxy-alpha-D-galactose (R10142, EC 2.3.1.210). Catalysed by dTDP-4-amino-4,6-dideoxy-D-galactose acyltransferase: wecD (AW19_3032).

[Reaction sequence 7]
1. alpha-D-Glucose => alpha-D-Glucose 6-phosphate. ATP + alpha-D-Glucose <=> ADP + alpha-D-Glucose 6-phosphate (R01786, EC 2.7.1.2). Catalysed by glucokinase: glk (AW19_391).
2. alpha-D-Glucose 6-phosphate => D-Glucose 1-phosphate. D-Glucose 1-phosphate <=> alpha-D-Glucose 6-phosphate (R00959, EC 5.4.2.2). Catalysed by phosphoglucomutase: pgm (AW19_491).
3. D-Glucose 1-phosphate => UDP-glucose. UTP + D-Glucose 1-phosphate <=> Diphosphate + UDP-glucose (R00289, EC 2.7.7.9). Catalysed by UTP--glucose-1-phosphate uridylyltransferase: galU (AW19_674), galU (AW19_675).

[Reaction sequence 8]
1. alpha-D-Galactose => alpha-D-Galactose 1-phosphate. ATP + alpha-D-Galactose <=> ADP + alpha-D-Galactose 1-phosphate (R01092, EC 2.7.1.6). Catalysed by galactokinase: galK (AW19_542).
2. alpha-D-Galactose 1-phosphate => UDP-alpha-D-galactose. UDP-glucose + alpha-D-Galactose 1-phosphate <=> D-Glucose 1-phosphate + UDP-alpha-D-galactose (R00955, EC 2.7.7.12). Catalysed by UDPglucose--hexose-1-phosphate uridylyltransferase: galT (AW19_543).

[Reaction sequence 9]
1. UDP-N-acetyl-alpha-D-glucosamine <=> UDP-N-acetyl-D-mannosamine (R00420, EC 5.1.3.14). Catalysed by UDP-N-acetylglucosamine 2-epimerase (non-hydrolysing): AW19_3036.
2. UDP-N-acetyl-D-mannosamine => UDP-N-acetyl-D-mannosaminouronate. UDP-N-acetyl-D-mannosamine + 2 NAD+ + H2O <=> UDP-N-acetyl-D-mannosaminouronate + 2 NADH + 2 H+ (R03317, EC 1.1.1.336). Catalysed by UDP-N-acetyl-D-mannosaminuronic acid dehydrogenase: AW19_3035.

[Reaction sequence 10 (genes listed for only part of it)]
1. Sedoheptulose 7-phosphate <=> D-glycero-alpha-D-manno-Heptose 7-phosphate (R09769, EC 5.3.1.28). Catalysed by D-sedoheptulose 7-phosphate isomerase: gmhA.
2. D-glycero-alpha-D-manno-Heptose 7-phosphate => D-glycero-alpha-D-manno-Heptose 1,7-bisphosphate. Reaction R09770. No gene is listed for this step.
3. D-glycero-alpha-D-manno-Heptose 1,7-bisphosphate => D-glycero-alpha-D-manno-Heptose 1-phosphate. D-glycero-alpha-D-manno-Heptose 1,7-bisphosphate + H2O <=> D-glycero-alpha-D-manno-Heptose 1-phosphate + Orthophosphate (R09771, EC 3.1.3.83). Catalysed by D-glycero-D-manno-heptose 1,7-bisphosphate phosphatase: gmhB.
4. D-glycero-alpha-D-manno-Heptose 1-phosphate => GDP-D-glycero-alpha-D-manno-heptose. Reaction R09772. No gene is listed for this step.

[Further reactions]
  UDP-N-acetyl-alpha-D-glucosamine => UDP-2-acetamido-4-dehydro-2,6-dideoxyglucose. UDP-N-acetyl-alpha-D-glucosamine <=> UDP-2-acetamido-4-dehydro-2,6-dideoxyglucose + H2O (R10266, EC 4.2.1.135). Catalysed by UDP-N-acetylglucosamine 4,6-dehydratase: AW19_2047.
  D-Fructose 6-phosphate <=> D-Mannose 6-phosphate. D-Mannose 6-phosphate <=> D-Fructose 6-phosphate (R00772, EC 5.3.1.8). Catalysed by mannose-6-phosphate isomerase: manA (AW19_1221).
  1,6-Anhydro-N-acetyl-beta-muramate => N-Acetylmuramic acid 6-phosphate. ATP + 1,6-Anhydro-N-acetyl-beta-muramate + H2O <=> ADP + N-Acetylmuramic acid 6-phosphate (R12755, EC 2.7.1.170). Catalysed by anhydro-N-acetylmuramic acid kinase: anmK (AW19_1343).
  UDP-glucose <=> UDP-alpha-D-galactose (R00291, EC 5.1.3.2). Catalysed by UDP-glucose 4-epimerase: galE (AW19_2045), galE (AW19_544).
  D-Glucose 1-phosphate => ADP-glucose. ATP + D-Glucose 1-phosphate <=> Diphosphate + ADP-glucose (R00948, EC 2.7.7.27). Catalysed by glucose-1-phosphate adenylyltransferase: glgC (AW19_3445), glgC (AW19_830).
  alpha-D-Glucose 6-phosphate <=> D-Fructose 6-phosphate (R13199, EC 5.3.1.9). Catalysed by glucose-6-phosphate isomerase: pgi (AW19_2873).
  D-Fructose => D-Fructose 6-phosphate. ATP + D-Fructose <=> ADP + D-Fructose 6-phosphate (R00760, EC 2.7.1.4). Catalysed by fructokinase: AW19_2147.

This pathway is Biosynthesis of nucleotide sugars - Yersinia frederiksenii.
KEGG pathway yfr01250
Class: Pathway map

[Modules complete in this genome]
  CMP-KDO biosynthesis, ribulose-5P => CMP-KDO (M00063)
  ADP-LDmanHep biosynthesis, sedoheptulose-7P => ADP-LDmanHep (M00064)
  UDP-Glc biosynthesis, Glc => UDP-Glc (M00549)
  Und-P-alpha-L-Ara4N biosynthesis, UDP-Glc => UDP-L-Ara4FN => Und-P-alpha-L-Ara4N (M00761)
  UDP-Gal biosynthesis, Gal => UDP-Gal (M00554)
  UDP-L-FucNAc biosynthesis, UDP-GlcNAc => UDP-L-FucNAc (M00923)
  UDP-GlcNAc biosynthesis, prokaryotes, Fru-6P => UDP-GlcNAc (M00909)
  UDP-MurNAc biosynthesis, Fru-6P => UDP-MurNAc (M00995)
  UDP-ManNAcA biosynthesis, UDP-GlcNAc => UDP-ManNAcA (M01014)
  dTDP-D-Fuc4NAc biosynthesis, Glc-1P => dTDP-D-Fuc4NAc (M01025)
